SRR9206140.asm1 (Gibbons-Lab/2021_microbiome_course_data): Starch and sucrose metabolism
Organism: an organism or community that the file does not name
5 reactions and 7 genes.
The model file names no subsystems; reactions are grouped by the subsystem or pathway that their identifiers have in BiGG, VMH, KEGG or MetaCyc, so a group may be only a fragment of its pathway.

1. Beta-glucosidase (BGLA), EC 3.2.1.21, 3.2.1.74
   Cellobiose + H2O <-> 2 D-Glucose  (cytosol)
   Genes: k141_87_27 or k141_93_33
   KEGG R00306, R06104; MetaNetX MNXR96241

2. Maltose 6  phosphate glucosidase (MAL6PG), EC 3.2.1.122
   H2O + Maltose 6'-phosphate <-> D-Glucose 6-phosphate + D-Glucose  (cytosol)
   Rhea 20421, 20422; KEGG R00838, R06115; MetaNetX MNXR101336

3. Beta-glucoside kinase (BGLK)
   ATP + Cellobiose + H2O -> ADP + D-Glucose 6-phosphate + D-Glucose + H+  (cytosol)
   Genes: k141_137_36
   MetaNetX MNXR96243

4. Alpha glucosidase (MALT), EC 3.2.1.20
   H2O + Maltose -> 2 D-Glucose  (cytosol)
   Genes: k141_56_72 or k141_82_14 or k141_82_20
   KEGG R00028; MetaNetX MNXR101350

5. PGMT_2
   Beta D Glucose 1 phosphate -> D-Glucose 6-phosphate  (cytosol)
   Genes: k141_128_54

Genes: k141_87_27, k141_93_33, k141_137_36, k141_56_72, k141_82_14, k141_82_20, k141_128_54